One subsystem of No description (dengxiao01/model_contorl), a genome-scale metabolic model of Deinococcus radiodurans R1 = ATCC 13939 = DSM 20539: 3 reactions and 3 genes.
The model file names no subsystems; reactions are grouped by the subsystem or pathway that their identifiers have in BiGG, VMH, KEGG or MetaCyc, so a group may be only a fragment of its pathway.

- di-trans,octa-cis-undecaprenyl diphosphate + H2O <=> H(+) + di-trans,octa-cis-undecaprenyl phosphate + phosphate in the generic compartment 1. mnxr109723 (EC 3.6.1.27), encoded by uppP;bacA;upk;DR_0454.
- UMP + di-trans-octa-cis-undecaprenyl diphospho-N-acetyl-alpha-D-muramoyl-L-alanyl-D-glutamyl-meso-2,6-diaminopimeloyl-D-alanyl-D-alanine <=> UDP-N-acetyl-alpha-D-muramoyl-L-alanyl-gamma-D-glutamyl-meso-2,6-diaminopimeloyl-D-alanyl-D-alanine + di-trans,octa-cis-undecaprenyl phosphate in the generic compartment 1. mnxr109725 (EC 2.7.8.13), encoded by mraY;DR_1835.
- UDP + H(+) + di-trans-octa-cis-undecaprenyl diphospho-[N-acetyl-alpha-D-glucosaminyl-(1->4)]-N-acetyl-alpha-D-muramoyl-L-alanyl-D-glutamyl-meso-2,6-diaminopimeloyl-D-alanyl-D-alanine <=> UDP-N-acetyl-alpha-D-glucosamine + di-trans-octa-cis-undecaprenyl diphospho-N-acetyl-alpha-D-muramoyl-L-alanyl-D-glutamyl-meso-2,6-diaminopimeloyl-D-alanyl-D-alanine in the generic compartment 1. mnxr151860 (EC 2.4.1.227), encoded by murG;DR_0626.

Genes: uppP;bacA;upk;DR_0454, mraY;DR_1835, murG;DR_0626

Subsystem: Peptidoglycan biosynthesis